One subsystem of . (ModelSEED/MicrobiomeNotebooks), a genome-scale metabolic model of Eubacterium ventriosum ATCC 27560: 15 reactions and 19 genes.
The model file names no subsystems; reactions are grouped by the subsystem or pathway that their identifiers have in BiGG, VMH, KEGG or MetaCyc, so a group may be only a fragment of its pathway.

1. ATP:L-aspartate 4-phosphotransferase, EC 2.7.2.4
   ATP + L-Aspartate ⇌ ADP + 4-Phospho-L-aspartate  (cytosol)
   Genes: KGLJGB_12415

2. L-Aspartate-4-semialdehyde:NADP+ oxidoreductase (phosphorylating), EC 1.2.1.11
   NADPH + H+ + 4-Phospho-L-aspartate → NADP + Phosphate + L-Aspartate4-semialdehyde  (cytosol)
   Genes: KGLJGB_09125

3. L-Homoserine:NAD+ oxidoreductase, EC 1.1.1.3
   NAD + L-Homoserine ⇌ NADH + H+ + L-Aspartate4-semialdehyde  (cytosol)
   Genes: KGLJGB_12420

4. L-Homoserine:NADP+ oxidoreductase, EC 1.1.1.3
   NADP + L-Homoserine ⇌ NADPH + H+ + L-Aspartate4-semialdehyde  (cytosol)
   Genes: KGLJGB_12420

5. ATP:(R)-glycerate 3-phosphotransferase, EC 2.7.1.31
   ATP + Glycerate → ADP + H+ + 3-Phosphoglycerate  (cytosol)
   Genes: KGLJGB_04730

6. 3-Phospho-D-glycerate:NAD+ 2-oxidoreductase, EC 1.1.1.95
   NAD + 3-Phosphoglycerate ⇌ NADH + H+ + 3-Phosphonooxypyruvate  (cytosol)
   Genes: KGLJGB_09180 or KGLJGB_09830 or KGLJGB_10185 or KGLJGB_10945

7. 3-Phosphoserine:2-oxoglutarate aminotransferase, EC 2.6.1.52
   2-Oxoglutarate + phosphoserine ⇌ L-Glutamate + 3-Phosphonooxypyruvate  (cytosol)
   Genes: KGLJGB_09185

8. 5,10-Methylenetetrahydrofolate:glycine hydroxymethyltransferase, EC 2.1.2.1
   H2O + Glycine + 5-10-Methylenetetrahydrofolate ⇌ L-Serine + Tetrahydrofolate  (cytosol)
   Genes: KGLJGB_09225

9. L-serine ammonia-lyase, EC 4.2.1.13, 4.3.1.17, 4.3.1.19
   L-Serine → NH3 + Pyruvate  (cytosol)
   Genes: KGLJGB_08300 or (KGLJGB_05420 and KGLJGB_05415)

10. L-serine hydro-lyase [adding 1-C-(indol-3-yl)glycerol 3-phosphate; L-tryptophan and glyceraldehyde-3-phosphate-forming], EC 4.2.1.20
   L-Serine + Indoleglycerol phosphate → H2O + L-Tryptophan + Glyceraldehyde3-phosphate  (cytosol)
   Genes: KGLJGB_07685 and KGLJGB_07680

11. ATP:L-homoserine O-phosphotransferase, EC 2.7.1.39
   ATP + L-Homoserine → ADP + H+ + O-Phospho-L-homoserine  (cytosol)
   Genes: KGLJGB_10530

12. O-phospho-L-homoserine phosphate-lyase (adding water;L-threonine-forming), EC 4.2.3.1, 4.2.99.2
   H2O + O-Phospho-L-homoserine → Phosphate + L-Threonine  (cytosol)
   Genes: KGLJGB_10010

13. L-threonine ammonia-lyase (2-oxobutanoate-forming), EC 4.3.1.19
   L-Threonine → NH3 + 2-Oxobutyrate  (cytosol)
   Genes: KGLJGB_08300

14. O-phospho-L-serine phosphohydrolase, EC 3.1.3.3
   H2O + phosphoserine → Phosphate + L-Serine  (cytosol)
   Genes: KGLJGB_10530

15. choline dehydrogenase, EC 1.1.1.1
   NAD + Choline ⇌ NADH + H+ + Betaine aldehyde  (cytosol)
   Genes: KGLJGB_11000 or KGLJGB_11915

Genes: KGLJGB_08300, KGLJGB_05420, KGLJGB_05415, KGLJGB_12415, KGLJGB_04730, KGLJGB_09225, KGLJGB_12420, KGLJGB_09125, KGLJGB_10530, KGLJGB_10010, KGLJGB_09180, KGLJGB_09830, KGLJGB_10185, KGLJGB_10945, KGLJGB_11000, KGLJGB_11915, KGLJGB_07685, KGLJGB_07680, KGLJGB_09185

Subsystem: Glycine, serine and threonine metabolism